One subsystem of iRC1080-Chapman3 (JamesOrr270/computational_approaches_to_biology), a genome-scale metabolic model of an organism or community that the file does not name: 11 reactions and 18 genes.

reaction | equation | compartment | EC | gene rule | PMID
acetyl-CoA synthetase | Acetate + ATP + CoA -> Acetyl-CoA + AMP + Diphosphate | cytosol | 6.2.1.1 | CRv4_Au5.s23.g9850.t1 | -
pyruvate synthase | CoA + 2 Oxidized ferredoxin + 3 H+ + Pyruvate -> Acetyl-CoA + CO2 + 2 Reduced ferredoxin | chloroplast | 1.2.7.1, 1.2.7.11 | (CRv4_Au5.s11.g2553.t1 and CRv4_Au5.s16.g6229.t1) or (CRv4_Au5.s11.g2553.t1 and CRv4_Au5.s17.g7064.t1) or (CRv4_Au5.s11.g2553.t1 and CRv4_Au5.s3.g10824.t1) or (CRv4_Au5.s11.g2553.t1 and CRv4_Au5.s6.g13523.t1) or (CRv4_Au5.s11.g2553.t1 and CRv4_Au5.s7.g14133.t1) | -
malate dehydrogenase, flagellar | H+ + NADH + Oxaloacetate <-> L-Malate + NAD+ | flagellum | 1.1.1.299, 1.1.1.37 | CRv4_Au5.s12.g2758.t1 | -
malate dehydrogenase, chloroplast | H+ + NADH + Oxaloacetate <-> L-Malate + NAD+ | chloroplast | 1.1.1.299, 1.1.1.37 | CRv4_Au5.s3.g11041.t1 or CRv4_Au5.s9.g15688.t1 | -
malate dehydrogenase, mitochondrial | H+ + NADH + Oxaloacetate <-> L-Malate + NAD+ | mitochondria | 1.1.1.299, 1.1.1.37 | CRv4_Au5.s2.g9718.t1 | -
fumarate hydratase | Fumarate + H2O <-> L-Malate | mitochondria | 4.2.1.2 | CRv4_Au5.s1.g1374.t1 or CRv4_Au5.s6.g12484.t1 | -
malate dehydrogenase (NAD) | H+ + NADH + Oxaloacetate <-> L-Malate + NAD+ | glyoxysome | - | CRv4_Au5.s10.g117.t1 | -
Aconitate hydratase, mitochondrial | Citrate <-> Isocitrate | mitochondria | 4.2.1.3 | CRv4_Au5.s1.g1822.t1 | -
isocitrate dehydrogenase (NADP) | Isocitrate + NADP+ <-> 2-Oxoglutarate + CO2 + NADPH | cytosol | - | CRv4_Au5.s4.g11563.t1 | -
Isocitrate dehydrogenase (NADP+), reversible | Isocitrate + NADP+ <-> 2-Oxoglutarate + CO2 + NADPH | chloroplast | 1.1.1.42 | - | -
succinyl-CoA ligase (ADP-forming) | ATP + CoA + H+ + Succinate <-> ADP + Phosphate + Succinyl-CoA | mitochondria | 6.2.1.5 | CRv4_Au5.s17.g7113.t1 and CRv4_Au5.s3.g11021.t1 | -

Subsystem: CO2 fixation